One subsystem of Genome-scale model of Yarrowia lipolytica W29 (yhong075-sketch/iyali26_gem), a genome-scale metabolic model of Yarrowia lipolytica: 11 reactions and 15 genes.

1. 3,4-dihydroxy-2-butanone-4-phosphate synthase, EC 4.1.99.12
   D-ribulose 5-phosphate => formate + 2-hydroxy-3-oxobutyl phosphate  (cytoplasm)
   Genes: YALI1_B12042g [YALI1B12042g]
   KEGG R07281; MetaNetX MNXR190886

2. riboflavin synthase, EC 2.5.1.78
   2-hydroxy-3-oxobutyl phosphate + 5-amino-6-(D-ribitylamino)uracil => 2 H2O + phosphate + 6,7-dimethyl-8-(1-D-ribityl)lumazine  (cytoplasm)
   Genes: YALI1_A12284g [YALI1A12284g]
   MetaNetX MNXR179128

3. riboflavin synthase, EC 2.5.1.9
   2 6,7-dimethyl-8-(1-D-ribityl)lumazine => riboflavin + 5-amino-6-(D-ribitylamino)uracil  (cytoplasm)
   Genes: YALI1_C01520g [YALI1C01520g]
   MetaNetX MNXR179128

4. riboflavin kinase, EC 2.7.1.26
   ATP + riboflavin => ADP + FMN  (cytoplasm)
   Genes: COBRAProtein603 [YALI1B02806g]
   KEGG R00549; MetaNetX MNXR198808

5. FMN adenylyltransferase, EC 2.7.7.2
   ATP + FMN => diphosphate + FAD  (cytoplasm)
   Genes: YALI1_D33889g [YALI1D33889g]
   KEGG R00161; MetaNetX MNXR198814

6. acid phosphatase (secreted), EC 3.1.3.2
   FMN + H2O => phosphate + riboflavin  (extracellular)
   Genes: YALI1_C09285g [YALI1C09285g] or (YALI1_A12688g [YALI1A12688g] and COBRAProtein92 [YALI1E32054g] and YALI1_E38701g [YALI1E38701g] and COBRAProtein94 [YALI1E41893g] and YALI1_F30289g [YALI1F30289g] and YALI1_F33143g [YALI1F33143g])
   KEGG R00548; MetaNetX MNXR198812

7. GTP cyclohydrolase II, EC 3.5.4.25
   3 H2O + GTP => 2 H+_p+1 + formate + 2,5-diamino-4-hydroxy-6-(5-phosphoribosylamino)pyrimidine + diphosphate  (cytoplasm)
   Genes: YALI1_E02885g [YALI1E02885g]
   MetaNetX MNXR198476

8. 2,5-diamino-6-ribosylamino-4(3H)-pyrimidinone 5'-phosphate reductase (NADPH), EC 1.1.1.302
   3 H+_p+1 + 2,5-diamino-4-hydroxy-6-(5-phosphoribosylamino)pyrimidine + NADPH => 2,5-diamino-6-(5-phosphono)ribitylamino-4(3H)-pyrimidinone + NADP(+)_C21H28N7O17P3  (cytoplasm)
   Genes: YALI1_D08339g [YALI1D08339g]
   Rhea 27278, 27279; KEGG R09376; MetaNetX MNXR112804

9. 2,5-diamino-6-ribitylamino-4(3H)-pyrimidinone 5'-phosphate deaminase, EC 3.5.4.-, 5.4.99.28
   H2O + 2,5-diamino-6-(5-phosphono)ribitylamino-4(3H)-pyrimidinone => 2 H+_p+1 + 5-amino-6-(5-phosphoribitylamino)uracil + ammonium  (cytoplasm)
   Genes: YALI1_F16069g [YALI1F16069g]
   MetaNetX MNXR196257

10. riboflavin kinase, EC 2.7.1.26
   ATP + riboflavin => ADP + FMN  (mitochondria)
   Genes: COBRAProtein603 [YALI1B02806g]
   KEGG R00549; MetaNetX MNXR198808

11. FMN adenylyltransferase, EC 2.7.7.2
   ATP + FMN => diphosphate + FAD  (mitochondria)
   KEGG R00161; MetaNetX MNXR198814

Subsystem: Riboflavin metabolism